EMBL GEMs Clostridium hiranonis DSM 13275: Threonine and Lysine Metabolism
Organism: Clostridium hiranonis DSM 13275
11 reactions and 10 genes.
The model file names no subsystems; reactions are grouped by the subsystem or pathway that their identifiers have in BiGG, VMH, KEGG or MetaCyc, so a group may be only a fragment of its pathway.

1. Aspartate-semialdehyde dehydrogenase (ASAD), EC 1.2.1.11
   L-Aspartate 4-semialdehyde + NADP+ + Phosphate ⇌ 4-Phospho-L-aspartate + H+ + NADPH  (cytosol)
   Genes: KGNDJEFE_RS02980

2. Aspartate kinase (ASPK), EC 2.7.2.4
   L-Aspartate + ATP ⇌ 4-Phospho-L-aspartate + ADP  (cytosol)
   Genes: dapG or KGNDJEFE_RS06500

3. L-allo-threonine dehydrogenase (ATHRDHr), EC 1.1.1.381
   L-Allo-threonine + NADP+ ⇌ L-2-Amino-3-oxobutanoate + H+ + NADPH  (cytosol)

4. Dihydrodipicolinate synthase (DHDPS)
   L-Aspartate 4-semialdehyde + Pyruvate → 2,3-Dihydrodipicolinate + H+ + 2 H2O  (cytosol)
   Genes: dapA

5. Dihydrodipicolinate reductase (NADPH) (DHDPRy), EC 1.3.1.26
   2,3-Dihydrodipicolinate + H+ + NADPH → NADP+ + 2,3,4,5-Tetrahydrodipicolinate  (cytosol)
   Genes: dapB

6. Tetrahydrodipicolinate succinylase (THDPS), EC 2.3.1.117
   H2O + Succinyl-CoA + 2,3,4,5-Tetrahydrodipicolinate → CoA + N-Succinyl-2-L-amino-6-oxoheptanedioate  (cytosol)
   Genes: dapD

7. Succinyldiaminopimelate transaminase (SDPTA), EC 2.6.1.17
   2-Oxoglutarate + N-Succinyl-LL-2,6-diaminoheptanedioate ⇌ L-Glutamate + N-Succinyl-2-L-amino-6-oxoheptanedioate  (cytosol)

8. Succinyl-diaminopimelate desuccinylase (SDPDS), EC 3.5.1.18
   H2O + N-Succinyl-LL-2,6-diaminoheptanedioate → LL-2,6-Diaminoheptanedioate + Succinate  (cytosol)
   Genes: KGNDJEFE_RS05265

9. Diaminopimelate epimerase (DAPE), EC 5.1.1.7
   LL-2,6-Diaminoheptanedioate ⇌ Meso-2,6-Diaminoheptanedioate  (cytosol)
   Genes: dapF

10. Diaminopimelate decarboxylase (DAPDC), EC 4.1.1.20
   Meso-2,6-Diaminoheptanedioate + H+ → CO2 + L-Lysine  (cytosol)
   Genes: lysA

11. Lysine decarboxylase (LYSDC), EC 4.1.1.18
   H+ + L-Lysine → 1,5-Diaminopentane + CO2  (cytosol)
   Genes: KGNDJEFE_RS11520

Genes: KGNDJEFE_RS02980, dapG, KGNDJEFE_RS06500, lysA, dapF, dapB, dapA, KGNDJEFE_RS11520, KGNDJEFE_RS05265, dapD